One subsystem of AGORA2 Ruminococcaceae nov ERR1022448, a genome-scale metabolic model of Ruminococcaceae nov ERR1022448, version 2.01: 8 reactions and 6 genes.

- chorismate + L-glutamine → anthranilate + L-glutamate + H+ + Pyruvate in the cytosol. anthranilate synthase (EC 4.1.3.27), encoded by ERR1022448.contigs.RAST.CDS.1577 and unknown gene. MetaNetX MNXR32743.
- anthranilate + 5-Phospho-alpha-D-ribose 1-diphosphate → Diphosphate + N-(5-Phospho-D-ribosyl)anthranilate in the cytosol. anthranilate phosphoribosyltransferase (EC 2.4.2.18), encoded by ERR1022448.contigs.RAST.CDS.1578. MetaNetX MNXR68365.
- N-(5-Phospho-D-ribosyl)anthranilate ⇌ 1-(2-Carboxyphenylamino)-1-deoxy-D-ribulose 5-phosphate in the cytosol. phosphoribosylanthranilate isomerase (EC 5.3.1.24), encoded by ERR1022448.contigs.RAST.CDS.1580. MetaNetX MNXR4422.
- 1-(2-Carboxyphenylamino)-1-deoxy-D-ribulose 5-phosphate + H+ → C-(3-Indolyl)-glycerol 3-phosphate + CO2 + H2O in the cytosol. indole-3-glycerol-phosphate synthase (EC 4.1.1.48), encoded by ERR1022448.contigs.RAST.CDS.1579. MetaNetX MNXR3091.
- C-(3-Indolyl)-glycerol 3-phosphate + L-serine → Glyceraldehyde 3-phosphate + H2O + L-tryptophan in the cytosol. tryptophan synthase (indoleglycerol phosphate) (EC 4.2.1.20), encoded by ERR1022448.contigs.RAST.CDS.1581 and ERR1022448.contigs.RAST.CDS.1582. MetaNetX MNXR7565.
- C-(3-Indolyl)-glycerol 3-phosphate ⇌ Glyceraldehyde 3-phosphate + Indole in the cytosol. (1S,2R)-1-C-(indol-3-yl)glycerol 3-phosphate (EC 4.2.1.20), encoded by ERR1022448.contigs.RAST.CDS.1581 and ERR1022448.contigs.RAST.CDS.1582. MetaNetX MNXR9546.
- Indole + L-serine → H2O + L-tryptophan in the cytosol. tryptophan synthase (indole) (EC 4.2.1.122, 4.2.1.20), encoded by ERR1022448.contigs.RAST.CDS.1582 and ERR1022448.contigs.RAST.CDS.1581.
- chorismate + Ammonium → anthranilate + H2O + H+ + Pyruvate in the cytosol. anthranilate synthase 2 (EC 4.1.3.27), encoded by ERR1022448.contigs.RAST.CDS.1577 and unknown gene. MetaNetX MNXR81688.

Subsystem: Tryptophan metabolism